Pathway: Biosynthesis of secondary metabolites - Leptopilina heterotoma (part 1 of 2)
KEGG pathway lht01110
Organism: Leptopilina heterotoma (Eukaryotes > Animals > Insects > Hymenoptera)
The steps and any description are KEGG's general ones. This genome's genes are matched to them by orthology.
Only part of this genome's gene assignments is listed here.
Class: Pathway map

C5 isoprenoid biosynthesis, mevalonate pathway (module M00095, complete in this genome):
(1) Acetyl-CoA <=> Acetoacetyl-CoA. 2 Acetyl-CoA <=> CoA + Acetoacetyl-CoA (R00238, EC 2.3.1.16, 2.3.1.9). Catalysed by acetyl-CoA C-acetyltransferase: Acat1 (122512262), Acat2 (122512768); acetyl-CoA acyltransferase 2: yip2 (122510718); acetyl-CoA acyltransferase: Mtpbeta (122501500).
(2) Acetoacetyl-CoA + Acetyl-CoA <=> (S)-3-Hydroxy-3-methylglutaryl-CoA. (S)-3-Hydroxy-3-methylglutaryl-CoA + CoA <=> Acetyl-CoA + H2O + Acetoacetyl-CoA (R01978, EC 2.3.3.10). Catalysed by hydroxymethylglutaryl-CoA synthase: Hmgs (122499254).
(3) (S)-3-Hydroxy-3-methylglutaryl-CoA <=> (R)-Mevalonate. (R)-Mevalonate + CoA + 2 NADP+ <=> (S)-3-Hydroxy-3-methylglutaryl-CoA + 2 NADPH + 2 H+ (R02082, EC 1.1.1.34). Catalysed by hydroxymethylglutaryl-CoA reductase (NADPH): Hmgcr (122499939).
(4) (R)-Mevalonate <=> (R)-5-Phosphomevalonate. ATP + (R)-Mevalonate <=> ADP + (R)-5-Phosphomevalonate (R02245, EC 2.7.1.36). Catalysed by mevalonate kinase: 122510759.
(5) (R)-5-Phosphomevalonate <=> (R)-5-Diphosphomevalonate. ATP + (R)-5-Phosphomevalonate <=> ADP + (R)-5-Diphosphomevalonate (R03245, EC 2.7.4.2). Catalysed by phosphomevalonate kinase: Pmvk (122498963).
(6) (R)-5-Diphosphomevalonate <=> Isopentenyl diphosphate. ATP + (R)-5-Diphosphomevalonate <=> ADP + Orthophosphate + Isopentenyl diphosphate + CO2 (R01121, EC 4.1.1.33). Catalysed by diphosphomevalonate decarboxylase: Mvd (122499152).
(7) Isopentenyl diphosphate <=> Dimethylallyl diphosphate (R01123, EC 5.3.3.2). Catalysed by isopentenyl-diphosphate Delta-isomerase: Idi (122504471).

C10-C20 isoprenoid biosynthesis, non-plant eukaryotes (module M00367, complete in this genome):
(1) Dimethylallyl diphosphate + Isopentenyl diphosphate <=> Geranyl diphosphate. Dimethylallyl diphosphate + Isopentenyl diphosphate <=> Diphosphate + Geranyl diphosphate (R01658, EC 2.5.1.1). Catalysed by farnesyl diphosphate synthase: 122509340, 122509342; geranylgeranyl diphosphate synthase, type III: qm (122502284).
(2) Geranyl diphosphate + Isopentenyl diphosphate <=> trans,trans-Farnesyl diphosphate. Geranyl diphosphate + Isopentenyl diphosphate <=> Diphosphate + trans,trans-Farnesyl diphosphate (R02003, EC 2.5.1.10). Catalysed by farnesyl diphosphate synthase: 122509340, 122509342; geranylgeranyl diphosphate synthase, type III: qm.
(3) trans,trans-Farnesyl diphosphate + Isopentenyl diphosphate <=> Geranylgeranyl diphosphate. trans,trans-Farnesyl diphosphate + Isopentenyl diphosphate <=> Diphosphate + Geranylgeranyl diphosphate (R02061, EC 2.5.1.29). Catalysed by geranylgeranyl diphosphate synthase, type III: qm.

Photorespiration (module M00532, partly present):
(1) D-Ribulose 1,5-bisphosphate <=> 2-Phosphoglycolate + 3-Phospho-D-glycerate. Reaction R03140.
(2) 2-Phosphoglycolate <=> Glycolate. Reaction R01334.
(3) Glycolate + Oxygen <=> Glyoxylate + Hydrogen peroxide (R00475, EC 1.1.3.15). Catalysed by (S)-2-hydroxy-acid oxidase: 122506877, 122506879.
(4) Hydrogen peroxide <=> Oxygen. 2 Hydrogen peroxide <=> Oxygen + 2 H2O (R00009, EC 1.11.1.6). Catalysed by catalase: Cat (122505456), 122512119.
(5) From the product of step 3: Glyoxylate + L-Glutamate <=> 2-Oxoglutarate + Glycine. Glycine + 2-Oxoglutarate <=> Glyoxylate + L-Glutamate (R00372, EC 2.6.1.44). Catalysed by alanine-glyoxylate transaminase / (R)-3-amino-2-methylpropionate-pyruvate transaminase: 122512797; alanine-glyoxylate transaminase / serine-glyoxylate transaminase / serine-pyruvate transaminase: Agxt (122512667).
  Alternative to step 5: Glyoxylate => Glycine. L-Alanine + Glyoxylate <=> Pyruvate + Glycine (R00369, EC 2.6.1.44). Catalysed by alanine-glyoxylate transaminase / (R)-3-amino-2-methylpropionate-pyruvate transaminase: 122512797; alanine-glyoxylate transaminase / serine-glyoxylate transaminase / serine-pyruvate transaminase: Agxt.
(6) Glycine <=> L-Serine. 5,10-Methylenetetrahydrofolate + Glycine + H2O <=> Tetrahydrofolate + L-Serine (R00945, EC 2.1.2.1). Catalysed by glycine hydroxymethyltransferase: Shmt (122504390).
(7) L-Serine + Glyoxylate <=> Hydroxypyruvate + Glycine (R00588, EC 2.6.1.45). Catalysed by alanine-glyoxylate transaminase / serine-glyoxylate transaminase / serine-pyruvate transaminase: Agxt.
(8) Hydroxypyruvate <=> D-Glycerate. D-Glycerate + NAD+ <=> Hydroxypyruvate + NADH + H+ (R01388, EC 1.1.1.81). Catalysed by glyoxylate/hydroxypyruvate reductase: 122512659. Alternatively: D-Glycerate + NADP+ <=> Hydroxypyruvate + NADPH + H+ (R01392, EC 1.1.1.79, 1.1.1.81). Catalysed by glyoxylate/hydroxypyruvate reductase: 122512659.
(9) D-Glycerate <=> 3-Phospho-D-glycerate. Reaction R01514.
(10) From the product of step 7: Glycine <=> Ammonia. Glycine + Tetrahydrofolate + NAD+ <=> 5,10-Methylenetetrahydrofolate + Ammonia + CO2 + NADH + H+ (R01221, EC 1.4.1.27). Catalysed by glycine cleavage system P protein (glycine dehydrogenase): 122507107; dihydrolipoyl dehydrogenase: 122497844; glycine cleavage system T protein (aminomethyltransferase): 122502804; glycine cleavage system H protein: ppl (122498990).

Heme biosynthesis, plants and bacteria, glutamate => heme (module M00121, partly present):
(1) L-Glutamate <=> L-Glutamyl-tRNA(Glu). tRNA(Glu) + L-Glutamate + ATP <=> L-Glutamyl-tRNA(Glu) + Diphosphate + AMP (R05578, EC 6.1.1.17). Catalysed by glutamyl-tRNA synthetase: GluRS-m (122501255); bifunctional glutamyl/prolyl-tRNA synthetase: GluProRS (122503324).
(2) L-Glutamyl-tRNA(Glu) <=> (S)-4-Amino-5-oxopentanoate. Reaction R04109.
(3) (S)-4-Amino-5-oxopentanoate <=> 5-Aminolevulinate. Reaction R02272.
(4) 5-Aminolevulinate <=> Porphobilinogen. Reaction R00036.
(5) Porphobilinogen <=> Hydroxymethylbilane. 4 Porphobilinogen + H2O <=> Hydroxymethylbilane + 4 Ammonia (R00084, EC 2.5.1.61). Catalysed by hydroxymethylbilane synthase: l(3)02640 (122512244).
(6) Hydroxymethylbilane <=> Uroporphyrinogen III. Reaction R03165.
(7) Uroporphyrinogen III <=> Coproporphyrinogen III. Uroporphyrinogen III <=> Coproporphyrinogen III + 4 CO2 (R03197, EC 4.1.1.37). Catalysed by uroporphyrinogen decarboxylase: Urod (122511282).
(8) Coproporphyrinogen III <=> Protoporphyrinogen IX. Coproporphyrinogen III + Oxygen <=> Protoporphyrinogen IX + 2 CO2 + 2 H2O (R03220, EC 1.3.3.3). Catalysed by coproporphyrinogen III oxidase: Coprox (122498804).
(9) Protoporphyrinogen IX <=> Protoporphyrin. Protoporphyrinogen IX + 3 Oxygen <=> Protoporphyrin + 3 Hydrogen peroxide (R03222, EC 1.3.3.4). Catalysed by protoporphyrinogen/coproporphyrinogen III oxidase: Ppox (122506227).
(10) Protoporphyrin <=> Heme. Protoporphyrin + Fe2+ <=> Heme + 2 H+ (R00310, EC 4.98.1.1). Catalysed by protoporphyrin/coproporphyrin ferrochelatase: FeCH (122511671).

Glyoxylate cycle (module M00012, partly present):
(1) Acetyl-CoA + Oxaloacetate <=> Citrate. Citrate + CoA <=> Acetyl-CoA + H2O + Oxaloacetate (R00351, EC 2.3.3.1). Catalysed by citrate synthase: kdn (122497849).
(2) Citrate <=> cis-Aconitate. Citrate <=> cis-Aconitate + H2O (R01325, EC 4.2.1.3). Catalysed by aconitate hydratase: 122498903, 122504756.
(3) cis-Aconitate <=> Isocitrate. Isocitrate <=> cis-Aconitate + H2O (R01900, EC 4.2.1.3). Catalysed by aconitate hydratase: 122498903, 122504756.
(4) Isocitrate <=> Glyoxylate. Reaction R00479.
(5) Acetyl-CoA + Glyoxylate => (S)-Malate. Reaction R00472 or R00473 then R10612.
(6) (S)-Malate <=> Oxaloacetate. (S)-Malate + NAD+ <=> Oxaloacetate + NADH + H+ (R00342, EC 1.1.1.37). Catalysed by malate dehydrogenase: Mdh1 (122502844); malate dehydrogenase: 122503773, 122510638, Mdh2 (122511337).

Ornithine-ammonia cycle (module M00978, partly present):
(1) Ammonia <=> L-Glutamine. ATP + L-Glutamate + Ammonia <=> ADP + Orthophosphate + L-Glutamine (R00253, EC 6.3.1.2). Catalysed by glutamine synthetase: Gs2 (122505519).
(2) L-Glutamine <=> Carbamoyl phosphate. 2 ATP + L-Glutamine + HCO3- + H2O <=> 2 ADP + Orthophosphate + L-Glutamate + Carbamoyl phosphate (R00575, EC 6.3.5.5). Catalysed by carbamoyl-phosphate synthase / aspartate carbamoyltransferase / dihydroorotase: rudimentary (122510308).
(3) Carbamoyl phosphate <=> L-Citrulline. Reaction R01398.
(4) L-Citrulline <=> N-(L-Arginino)succinate. ATP + L-Citrulline + L-Aspartate <=> AMP + Diphosphate + N-(L-Arginino)succinate (R01954, EC 6.3.4.5). Catalysed by argininosuccinate synthase: Ass (122506936).
(5) N-(L-Arginino)succinate <=> L-Arginine. N-(L-Arginino)succinate <=> Fumarate + L-Arginine (R01086, EC 4.3.2.1). Catalysed by argininosuccinate lyase: Argl (122500528).
(6) L-Arginine <=> CO2 + Ammonia. Reaction R13308.

Further reactions:
  Isofucosterol <=> beta-Sitosterol. Isofucosterol + NADPH + H+ <=> beta-Sitosterol + NADP+ (R07488, EC 1.3.1.-). Catalysed by Delta24-sterol reductase: 122501929.
  24-Methylenecholesterol <=> Campesterol. 24-Methylenecholesterol + NADPH + H+ <=> Campesterol + NADP+ (R07493, EC 1.3.1.-). Catalysed by Delta24-sterol reductase: 122501929.
  4,4-Dimethyl-5alpha-cholesta-8,14,24-trien-3beta-ol <=> 14-Demethyllanosterol. 14-Demethyllanosterol + NADP+ <=> 4,4-Dimethyl-5alpha-cholesta-8,14,24-trien-3beta-ol + NADPH + H+ (R05639, EC 1.3.1.70). Catalysed by Delta14-sterol reductase (lamin-B receptor): LBR (122508032).
  OPC8-CoA <=> trans-2-Enoyl-OPC8-CoA. OPC8-CoA + FAD <=> trans-2-Enoyl-OPC8-CoA + FADH2 (R07888, EC 1.3.3.6). Catalysed by acyl-CoA oxidase: ACOX1 (122501461), 122502115, 122502123, 122502124, 122502126, 122506167, 122509652.
  OPC6-CoA <=> trans-2-Enoyl-OPC6-CoA. OPC6-CoA + FAD <=> trans-2-Enoyl-OPC6-CoA + FADH2 (R07892, EC 1.3.3.6). Catalysed by acyl-CoA oxidase: ACOX1, 122502115, 122502123, 122502124, 122502126, 122506167, 122509652.
  OPC4-CoA <=> trans-2-Enoyl-OPC4-CoA. OPC4-CoA + FAD <=> trans-2-Enoyl-OPC4-CoA + FADH2 (R07896, EC 1.3.3.6). Catalysed by acyl-CoA oxidase: ACOX1, 122502115, 122502123, 122502124, 122502126, 122506167, 122509652.
  4-Coumarate <=> p-Coumaroyl-CoA. ATP + 4-Coumarate + CoA <=> AMP + Diphosphate + p-Coumaroyl-CoA (R01616, EC 6.2.1.12). Catalysed by 4-coumarate--CoA ligase: 122501615, 122510079.
  3-Methyl-2-oxobutanoic acid <=> L-Valine. L-Valine + 2-Oxoglutarate <=> 3-Methyl-2-oxobutanoic acid + L-Glutamate (R01214, EC 2.6.1.42). Catalysed by branched-chain amino acid aminotransferase: Bcat (122510895).
  (S)-3-Methyl-2-oxopentanoic acid <=> L-Isoleucine. L-Isoleucine + 2-Oxoglutarate <=> (S)-3-Methyl-2-oxopentanoic acid + L-Glutamate (R02199, EC 2.6.1.42). Catalysed by branched-chain amino acid aminotransferase: Bcat.
  Riboflavin <=> FMN. ATP + Riboflavin <=> ADP + FMN (R00549, EC 2.7.1.26). Catalysed by riboflavin kinase: Rfk (122507292).
  FMN <=> FAD. ATP + FMN <=> Diphosphate + FAD (R00161, EC 2.7.7.2). Catalysed by FAD synthetase: 122499901, 122502920.
  4-Hydroxybenzoate + all-trans-Polyprenyl diphosphate <=> 4-Hydroxy-3-polyprenylbenzoate. all-trans-Polyprenyl diphosphate + 4-Hydroxybenzoate <=> 4-Hydroxy-3-polyprenylbenzoate + Diphosphate (R05000, EC 2.5.1.39). Catalysed by 4-hydroxybenzoate polyprenyltransferase: Coq2 (122505864).
  2-Methoxy-6-all-trans-polyprenyl-1,4-benzoquinol <=> 5-Methoxy-2-methyl-3-(all-trans-polyprenyl)benzene-1,4-diol. S-Adenosyl-L-methionine + 2-Methoxy-6-all-trans-polyprenyl-1,4-benzoquinol <=> S-Adenosyl-L-homocysteine + 5-Methoxy-2-methyl-3-(all-trans-polyprenyl)benzene-1,4-diol (R09737, EC 2.1.1.201). Catalysed by 2-methoxy-6-polyprenyl-1,4-benzoquinol methylase: Coq5 (122505209).
  5-Methoxy-2-methyl-3-(all-trans-polyprenyl)benzene-1,4-diol <=> 3-Demethylubiquinol. 5-Methoxy-2-methyl-3-(all-trans-polyprenyl)benzene-1,4-diol + Reduced acceptor + Oxygen <=> 3-Demethylubiquinol + Acceptor + H2O (R12067, EC 1.14.99.60). Catalysed by 3-demethoxyubiquinol 3-hydroxylase: Coq7 (122508586).
  D-Fructose 6-phosphate <=> D-Mannose 6-phosphate. D-Mannose 6-phosphate <=> D-Fructose 6-phosphate (R00772, EC 5.3.1.8). Catalysed by mannose-6-phosphate isomerase: Mpi (122497616).
  D-Mannose 6-phosphate <=> D-Mannose 1-phosphate (R01818, EC 5.4.2.8). Catalysed by phosphomannomutase: Pmm2 (122507409).
  D-Mannose 1-phosphate <=> GDP-mannose. GTP + D-Mannose 1-phosphate <=> Diphosphate + GDP-mannose (R00885, EC 2.7.7.13). Catalysed by mannose-1-phosphate guanylyltransferase: Gmppb (122501173), Gmppa (122504538).
  Glycine <=> 5-Aminolevulinate. Succinyl-CoA + Glycine <=> 5-Aminolevulinate + CoA + CO2 (R00830, EC 2.3.1.37). Catalysed by 5-aminolevulinate synthase: Alas (122513086).
  L-Methionine <=> S-Adenosyl-L-methionine. Orthophosphate + Diphosphate + S-Adenosyl-L-methionine <=> ATP + L-Methionine + H2O (R00177, EC 2.5.1.6). Catalysed by S-adenosylmethionine synthetase: Sam-S (122512068).
  L-Tryptophan <=> Tryptamine. L-Tryptophan <=> Tryptamine + CO2 (R00685, EC 4.1.1.105, 4.1.1.28). Catalysed by aromatic-L-amino-acid/L-tryptophan decarboxylase: 122507893, 122507898.
  Amylose <=> Starch (R02110, EC 2.4.1.18). Catalysed by 1,4-alpha-glucan branching enzyme: AGBE (122509039).
  L-Aspartate <=> beta-Alanine. L-Aspartate <=> beta-Alanine + CO2 (R00489, EC 4.1.1.11, 4.1.1.15). Catalysed by glutamate decarboxylase: Gad1 (122501715); sulfinoalanine decarboxylase / aspartate 1-decarboxylase: black (122509428).
  Phenylpyruvate <=> L-Phenylalanine. L-Phenylalanine + 2-Oxoglutarate <=> Phenylpyruvate + L-Glutamate (R00694, EC 2.6.1.1, 2.6.1.5). Catalysed by tyrosine aminotransferase: Tat (122506853); aspartate aminotransferase, cytoplasmic: Got1 (122509055); aspartate aminotransferase, mitochondrial: Got2 (122509879).
  24-Methylenecholesterol <=> 24-epi-Campesterol. 24-Methylenecholesterol + NADPH + H+ <=> 24-epi-Campesterol + NADP+ (R11096, EC 1.3.1.-). Catalysed by Delta24-sterol reductase: 122501929.
  trans,trans-Farnesyl diphosphate <=> ditrans,polycis-Polyprenyl diphosphate. trans,trans-Farnesyl diphosphate + n Isopentenyl diphosphate <=> ditrans,polycis-Polyprenyl diphosphate + n Diphosphate (R05556, EC 2.5.1.87). Catalysed by ditrans,polycis-polyprenyl diphosphate synthase: Dhdds (122511102).
  trans,trans-Farnesyl diphosphate <=> all-trans-Decaprenyl diphosphate. trans,trans-Farnesyl diphosphate + 7 Isopentenyl diphosphate <=> all-trans-Decaprenyl diphosphate + 7 Diphosphate (R09249, EC 2.5.1.91). Catalysed by decaprenyl-diphosphate synthase subunit 1: qless (122511340); decaprenyl-diphosphate synthase subunit 2: Pdss2 (122499812).
  trans,trans-Farnesyl diphosphate <=> S-Farnesyl protein. trans,trans-Farnesyl diphosphate + Protein-cysteine <=> S-Farnesyl protein + Diphosphate (R09844, EC 2.5.1.58). Catalysed by protein farnesyltransferase subunit beta: Fntb (122507420); protein farnesyltransferase/geranylgeranyltransferase type-1 subunit alpha: Fnta (122499935).
  S-Farnesyl protein <=> Protein C-terminal S-farnesyl-L-cysteine. S-Farnesyl protein + H2O <=> Protein C-terminal S-farnesyl-L-cysteine + Peptide (R09845, EC 3.4.24.84). Catalysed by STE24 endopeptidase: 122509310; intramembrane prenyl-peptidase: Sras (122511843).
  Protein C-terminal S-farnesyl-L-cysteine <=> Protein C-terminal S-farnesyl-L-cysteine methyl ester. S-Adenosyl-L-methionine + Protein C-terminal S-farnesyl-L-cysteine <=> S-Adenosyl-L-homocysteine + Protein C-terminal S-farnesyl-L-cysteine methyl ester (R04496, EC 2.1.1.100). Catalysed by protein-S-isoprenylcysteine O-methyltransferase: ste14 (122507862).
  Zymosterol <=> 5alpha-Cholest-8-en-3beta-ol. Zymosterol + NADPH + H+ <=> 5alpha-Cholest-8-en-3beta-ol + NADP+ (R07498, EC 1.3.1.72). Catalysed by Delta24-sterol reductase: 122501929.
  Acyl-carrier protein + Malonyl-CoA <=> Malonyl-[acyl-carrier protein]. Malonyl-CoA + Acyl-carrier protein <=> CoA + Malonyl-[acyl-carrier protein] (R01626, EC 2.3.1.39). Catalysed by [acyl-carrier-protein] S-malonyltransferase: beg (122501234).
  Acetyl-CoA + Oxaloacetate <=> Citrate. ATP + Citrate + CoA <=> ADP + Orthophosphate + Acetyl-CoA + Oxaloacetate (R00352, EC 2.3.3.8). Catalysed by ATP citrate (pro-S)-lyase: ATPCL (122503956).
  Acetyl-CoA <=> Malonyl-CoA. ATP + Acetyl-CoA + HCO3- <=> ADP + Orthophosphate + Malonyl-CoA (R00742, EC 6.4.1.2). Catalysed by acetyl-CoA carboxylase / biotin carboxylase 1: ACC (122499167).
  Acetaldehyde <=> Acetate. Acetaldehyde + NAD+ + H2O <=> Acetate + NADH + H+ (R00710, EC 1.2.1.3). Catalysed by aldehyde dehydrogenase (NAD+): 122498064, 122498066, Aldh (122498554); aldehyde dehydrogenase family 7 member A1: Aldh7A1 (122498710).
  Acetate <=> Acetyl-CoA. ATP + Acetate + CoA <=> AMP + Diphosphate + Acetyl-CoA (R00235, EC 6.2.1.1). Catalysed by acetyl-CoA synthetase: AcCoAS (122499117).
  Propanoyl-CoA + Acetyl-CoA <=> 2-Methylacetoacetyl-CoA. Propanoyl-CoA + Acetyl-CoA <=> CoA + 2-Methylacetoacetyl-CoA (R00927, EC 2.3.1.16). Catalysed by acetyl-CoA acyltransferase 2: yip2; acetyl-CoA acyltransferase: Mtpbeta.
  trans-Cinnamate <=> Cinnamoyl-CoA. ATP + trans-Cinnamate + CoA <=> AMP + Diphosphate + Cinnamoyl-CoA (R02255, EC 6.2.1.12). Catalysed by 4-coumarate--CoA ligase: 122501615, 122510079.
  Acetaldehyde <=> Acetate. Acetaldehyde + NADP+ + H2O <=> Acetate + NADPH + H+ (R00711, EC 1.2.1.5). Catalysed by aldehyde dehydrogenase (NAD(P)+): Aldh-III (122504639).
  Very-long-chain acyl-CoA + Malonyl-CoA <=> Very-long-chain 3-oxoacyl-CoA. Very-long-chain acyl-CoA + Malonyl-CoA <=> Very-long-chain 3-oxoacyl-CoA + CO2 + CoA (R10825, EC 2.3.1.199). Catalysed by elongation of very long chain fatty acids protein 6: Baldspot (122512608); elongation of very long chain fatty acids protein 1: 122511644; elongation of very long chain fatty acids protein 7: 122508541, 122508542, 122508543.
  Malonyl-CoA <=> Dodecanoyl-[acyl-carrier protein]. Malonyl-CoA + Acetyl-CoA <=> Dodecanoyl-[acyl-carrier protein] (R11671). Catalysed by [acyl-carrier-protein] S-malonyltransferase: beg.
  4-Hydroxybenzoate + all-trans-Nonaprenyl diphosphate <=> 3-Nonaprenyl-4-hydroxybenzoate. all-trans-Nonaprenyl diphosphate + 4-Hydroxybenzoate <=> Diphosphate + 3-Nonaprenyl-4-hydroxybenzoate (R07273, EC 2.5.1.39). Catalysed by 4-hydroxybenzoate polyprenyltransferase: Coq2.
  L-Aspartate <=> Oxaloacetate. L-Aspartate + 2-Oxoglutarate <=> Oxaloacetate + L-Glutamate (R00355, EC 2.6.1.1). Catalysed by aspartate aminotransferase, cytoplasmic: Got1; aspartate aminotransferase, mitochondrial: Got2.
  Pyruvate <=> Phosphoenolpyruvate. ATP + Pyruvate <=> ADP + Phosphoenolpyruvate (R00200, EC 2.7.1.40). Catalysed by pyruvate kinase: 122502139, 122503444.
  Pyruvate <=> Acetyl-CoA. Pyruvate + CoA + NAD+ <=> Acetyl-CoA + CO2 + NADH + H+ (R00209, EC 1.2.1.104). Catalysed by pyruvate dehydrogenase E1 component subunit alpha: 122502784; pyruvate dehydrogenase E1 component subunit beta: Pdhb (122504747); dihydrolipoyl dehydrogenase: 122497844; pyruvate dehydrogenase E2 component (dihydrolipoyllysine-residue acetyltransferase): muc (122508189), 122510906.
  Oxaloacetate <=> Phosphoenolpyruvate. GTP + Oxaloacetate <=> GDP + Phosphoenolpyruvate + CO2 (R00431, EC 4.1.1.32). Catalysed by phosphoenolpyruvate carboxykinase (GTP): 122511258.
  Oxaloacetate <=> Phosphoenolpyruvate. ITP + Oxaloacetate <=> IDP + Phosphoenolpyruvate + CO2 (R00726, EC 4.1.1.32). Catalysed by phosphoenolpyruvate carboxykinase (GTP): 122511258.
  Caffeate <=> Caffeoyl-CoA. ATP + Caffeate + CoA <=> AMP + Diphosphate + Caffeoyl-CoA (R01943, EC 6.2.1.12). Catalysed by 4-coumarate--CoA ligase: 122501615, 122510079.
  Ferulate <=> Feruloyl-CoA. ATP + Ferulate + CoA <=> AMP + Diphosphate + Feruloyl-CoA (R02194, EC 6.2.1.12). Catalysed by 4-coumarate--CoA ligase: 122501615, 122510079.
  Sinapyl alcohol <=> Syringyl lignin (R03919, EC 1.11.1.7). Catalysed by peroxidase: 122509035; peroxiredoxin 6: Prx6a (122509784).
  Sinapate <=> Sinapoyl-CoA. ATP + Sinapate + CoA <=> AMP + Diphosphate + Sinapoyl-CoA (R02221, EC 6.2.1.12). Catalysed by 4-coumarate--CoA ligase: 122501615, 122510079.
  5-Hydroxyferulic acid <=> 5-Hydroxyferuloyl-CoA. 5-Hydroxyferulic acid + CoA + ATP <=> 5-Hydroxyferuloyl-CoA + AMP + Diphosphate (R06583, EC 6.2.1.12). Catalysed by 4-coumarate--CoA ligase: 122501615, 122510079.
  3,4-Dihydroxy-L-phenylalanine <=> Dopamine. 3,4-Dihydroxy-L-phenylalanine <=> Dopamine + CO2 (R02080, EC 4.1.1.28). Catalysed by aromatic-L-amino-acid/L-tryptophan decarboxylase: 122507893, 122507898.
  L-Tyrosine <=> 3-(4-Hydroxyphenyl)pyruvate. L-Tyrosine + 2-Oxoglutarate <=> 3-(4-Hydroxyphenyl)pyruvate + L-Glutamate (R00734, EC 2.6.1.1, 2.6.1.5). Catalysed by tyrosine aminotransferase: Tat; aspartate aminotransferase, cytoplasmic: Got1; aspartate aminotransferase, mitochondrial: Got2.
  L-Tyrosine <=> Tyramine. L-Tyrosine <=> Tyramine + CO2 (R00736, EC 4.1.1.28). Catalysed by aromatic-L-amino-acid/L-tryptophan decarboxylase: 122507893, 122507898.
  L-Tyrosine <=> 3,4-Dihydroxy-L-phenylalanine. L-Tyrosine + Tetrahydrobiopterin + Oxygen <=> 3,4-Dihydroxy-L-phenylalanine + 4a-Hydroxytetrahydrobiopterin (R07212, EC 1.14.16.2). Catalysed by tyrosine 3-monooxygenase: ple (122502811).
  Coniferyl alcohol <=> Guaiacyl lignin (R02596, EC 1.11.1.7). Catalysed by peroxidase: 122509035; peroxiredoxin 6: Prx6a.
  4-Coumaryl alcohol <=> p-Hydroxyphenyl lignin (R04007, EC 1.11.1.7). Catalysed by peroxidase: 122509035; peroxiredoxin 6: Prx6a.
  Dimethylallyl diphosphate <=> tRNA containing 6-isopentenyladenosine. Dimethylallyl diphosphate + tRNA adenine <=> Diphosphate + tRNA containing 6-isopentenyladenosine (R01122, EC 2.5.1.75). Catalysed by tRNA dimethylallyltransferase: 122508386.
  Menaquinone <=> 2,3-Epoxymenaquinone. 2,3-Epoxymenaquinone + Dithiothreitol <=> Menaquinone + Oxidized dithiothreitol + H2O (R09992, EC 1.17.4.4). Catalysed by vitamin-K-epoxide reductase (warfarin-sensitive): Vkor (122510351).
  Phylloquinone <=> Vitamin K1 epoxide. Phylloquinone + Oxidized dithiothreitol + H2O <=> Vitamin K1 epoxide + Dithiothreitol (R03511, EC 1.17.4.4). Catalysed by vitamin-K-epoxide reductase (warfarin-sensitive): Vkor.
  L-Histidine <=> Histamine. L-Histidine <=> Histamine + CO2 (R01167, EC 4.1.1.22). Catalysed by histidine decarboxylase: Hdc (122501644).
  L-Glutamate <=> 2-Oxoglutarate. 2 L-Glutamate + NAD+ <=> L-Glutamine + 2-Oxoglutarate + NADH + H+ (R00093, EC 1.4.1.14). Catalysed by glutamate synthase (NADH): 122508094.
  2-Oxoglutarate <=> Succinyl-CoA. 2-Oxoglutarate + CoA + NAD+ <=> Succinyl-CoA + CO2 + NADH + H+ (R08549, EC 1.2.1.105). Catalysed by 2-oxoglutarate dehydrogenase E1 component: Nc73EF (122504925); dihydrolipoyl dehydrogenase: 122497844; 2-oxoglutarate dehydrogenase E2 component (dihydrolipoamide succinyltransferase): 122498443.
  L-Glutamate <=> L-Glutamyl 5-phosphate. ATP + L-Glutamate <=> ADP + L-Glutamyl 5-phosphate (R00239, EC 2.7.2.11). Catalysed by delta-1-pyrroline-5-carboxylate synthetase: P5CS (122507618).
  Uroporphyrinogen I <=> Coproporphyrinogen I. Uroporphyrinogen I <=> Coproporphyrinogen I + 4 CO2 (R04972, EC 4.1.1.37). Catalysed by uroporphyrinogen decarboxylase: Urod.
  Coproporphyrinogen III <=> Coproporphyrin III. Coproporphyrinogen III + 3 Oxygen <=> Coproporphyrin III + 3 Hydrogen peroxide (R04178, EC 1.3.3.15). Catalysed by protoporphyrinogen/coproporphyrinogen III oxidase: Ppox.
  Heme <=> Biliverdin. Heme + 3 [Reduced NADPH---hemoprotein reductase] + 3 Oxygen <=> Biliverdin + CO + Fe2+ + 3 [Oxidized NADPH---hemoprotein reductase] + 3 H2O (R00311, EC 1.14.14.18). Catalysed by heme oxygenase 2: Ho (122498961).
  Heme <=> Heme O. Heme + H2O + trans,trans-Farnesyl diphosphate <=> Heme O + Diphosphate (R07411, EC 2.5.1.141). Catalysed by heme o synthase: Cox10 (122509256).
  Heme O <=> Heme A. Heme O + H2O + 2 Acceptor <=> Heme A + 2 Reduced acceptor (R07412, EC 1.17.99.9). Catalysed by heme a synthase: 122508181.
  3-Phospho-D-glycerate <=> 3-Phospho-D-glyceroyl phosphate. ATP + 3-Phospho-D-glycerate <=> ADP + 3-Phospho-D-glyceroyl phosphate (R01512, EC 2.7.2.3). Catalysed by phosphoglycerate kinase: Pgk (122507160).
  3-Phospho-D-glycerate <=> 3-Phosphonooxypyruvate. 3-Phospho-D-glycerate + NAD+ <=> 3-Phosphonooxypyruvate + NADH + H+ (R01513, EC 1.1.1.95). Catalysed by D-3-phosphoglycerate dehydrogenase / 2-oxoglutarate reductase: 122505777, 122507103.
  L-Serine <=> Pyruvate. L-Serine <=> Pyruvate + Ammonia (R00220, EC 4.3.1.19). Catalysed by threonine dehydratase: Srr (122512786).
  L-Serine <=> O-Phospho-L-serine. O-Phospho-L-serine + H2O <=> L-Serine + Orthophosphate (R00582, EC 3.1.3.3). Catalysed by phosphoserine phosphatase: aay (122512034).
  O-Phospho-L-serine <=> 3-Phosphonooxypyruvate. O-Phospho-L-serine + 2-Oxoglutarate <=> 3-Phosphonooxypyruvate + L-Glutamate (R04173, EC 2.6.1.52). Catalysed by phosphoserine aminotransferase: 122502140.
  L-Serine <=> L-Cysteine. L-Serine + Hydrogen sulfide <=> L-Cysteine + H2O (R00891, EC 4.2.1.22). Catalysed by cystathionine beta-synthase: 122503341, 122503342, 122503374.
  L-Serine <=> L-Cystathionine. L-Serine + L-Homocysteine <=> L-Cystathionine + H2O (R01290, EC 4.2.1.22). Catalysed by cystathionine beta-synthase: 122503341, 122503342, 122503374.
  L-Cystathionine <=> L-Cysteine. L-Cystathionine + H2O <=> L-Cysteine + Ammonia + 2-Oxobutanoate (R01001, EC 4.4.1.1). Catalysed by cystathionine gamma-lyase: Cth (122507744).
  L-Cystathionine <=> L-Homocysteine. L-Cystathionine + H2O <=> L-Homocysteine + Ammonia + Pyruvate (R01286, EC 4.4.1.13). Catalysed by kynurenine---oxoglutarate transaminase / cysteine-S-conjugate beta-lyase / glutamine---phenylpyruvate transaminase: Kyat (122511512).
  2-Oxo-5-methylthiopentanoic acid <=> Homomethionine. 2-Oxo-5-methylthiopentanoic acid + L-Amino acid <=> Homomethionine + 2-Oxo acid (R08622, EC 2.6.1.-). Catalysed by branched-chain amino acid aminotransferase: Bcat.
  L-Homocysteine <=> L-Methionine. S-Methyl-L-methionine + L-Homocysteine <=> 2 L-Methionine (R11063, EC 2.1.1.10). Catalysed by homocysteine S-methyltransferase: 122504854, 122504871.
  2-Phospho-D-glycerate <=> Phosphoenolpyruvate. 2-Phospho-D-glycerate <=> Phosphoenolpyruvate + H2O (R00658, EC 4.2.1.11). Catalysed by enolase 1/2/3: Eno (122510407).
  2-Phospho-D-glycerate <=> 3-Phospho-D-glycerate (R01518, EC 5.4.2.11). Catalysed by 2,3-bisphosphoglycerate-dependent phosphoglycerate mutase: Pglym78 (122498907).
  Ammonia <=> L-Glutamine. L-Glutamine + H2O <=> L-Glutamate + Ammonia (R00256, EC 3.5.1.2, 6.3.5.5). Catalysed by glutaminase: GLS (122507293); carbamoyl-phosphate synthase / aspartate carbamoyltransferase / dihydroorotase: rudimentary.
  L-Proline <=> (S)-1-Pyrroline-5-carboxylate. L-Proline + NAD+ <=> (S)-1-Pyrroline-5-carboxylate + NADH + H+ (R01248, EC 1.5.1.2). Catalysed by pyrroline-5-carboxylate reductase: P5cr (122505257), P5cr-2 (122509956).
  L-Proline <=> (S)-1-Pyrroline-5-carboxylate. L-Proline + NADP+ <=> (S)-1-Pyrroline-5-carboxylate + NADPH + H+ (R01251, EC 1.5.1.2). Catalysed by pyrroline-5-carboxylate reductase: P5cr, P5cr-2.
  L-Proline <=> (S)-1-Pyrroline-5-carboxylate. L-Proline + Quinone <=> (S)-1-Pyrroline-5-carboxylate + Hydroquinone (R01253, EC 1.5.5.2). Catalysed by proline dehydrogenase: slgA (122503704).
  ATP + Glycerol <=> ADP + sn-Glycerol 3-phosphate (R00847, EC 2.7.1.30). Catalysed by glycerol kinase: 122499184, Gk1 (122506735), 122512277, 122512354.
  ADP <=> ATP. ATP + H2O <=> ADP + Orthophosphate (R00086, EC 3.6.1.15). Catalysed by nucleoside-triphosphatase: 122507913.
  ATP + 1-Acylglycerol <=> ADP + 1-Acyl-sn-glycerol 3-phosphate (R02757, EC 2.7.1.94). Catalysed by acylglycerol kinase: Mulk (122506477).
  Links 1-Acylglycerol and Glycerol. 1-Acylglycerol + H2O <=> Glycerol + Fatty acid (R01351, EC 3.1.1.23). Catalysed by abhydrolase domain-containing protein 16A: 122505335.
  Links Glycerol and D-Glyceraldehyde. Glycerol + NAD+ <=> D-Glyceraldehyde + NADH + H+ (R01036, EC 1.1.1.21). Catalysed by aldehyde reductase: 122497798, 122497799, 122497963, 122497964, 122512514.
  Links D-Glyceraldehyde and D-Glycerate. D-Glyceraldehyde + NAD+ + H2O <=> D-Glycerate + NADH + H+ (R01752, EC 1.2.1.3). Catalysed by aldehyde dehydrogenase (NAD+): 122498064, 122498066, Aldh; aldehyde dehydrogenase family 7 member A1: Aldh7A1.
  Links Triacylglycerol and 1,2-Diacyl-sn-glycerol. Triacylglycerol + H2O <=> 1,2-Diacyl-sn-glycerol + Fatty acid (R02250, EC 3.1.1.3). Catalysed by pancreatic triacylglycerol lipase: 122499221, 122500289.
  1,2-Diacyl-sn-glycerol <=> Phosphatidate. Phosphatidate + H2O <=> 1,2-Diacyl-sn-glycerol + Orthophosphate (R02239, EC 3.1.3.4). Catalysed by phospholipid phosphatase: wun (122509297); phosphatidate phosphatase LPIN: Lpin (122508172); diacylglycerol diphosphate phosphatase / phosphatidate phosphatase: 122510686.
  Phosphatidylserine <=> Phosphatidylethanolamine. Phosphatidylserine <=> Phosphatidylethanolamine + CO2 (R02055, EC 4.1.1.65). Catalysed by phosphatidylserine decarboxylase: Pisd (122511765).
  Phosphatidylethanolamine <=> Phosphatidate. Phosphatidylethanolamine + H2O <=> Ethanolamine + Phosphatidate (R02051, EC 3.1.4.4). Catalysed by phospholipase D1/2: Pld (122508798); phospholipase D3/4: 122508536.
  Phosphatidate <=> CDP-diacylglycerol. CTP + Phosphatidate <=> Diphosphate + CDP-diacylglycerol (R01799, EC 2.7.7.41). Catalysed by phosphatidate cytidylyltransferase: Cds (122498607).
  Phosphatidylcholine <=> Phosphatidate. Phosphatidylcholine + H2O <=> Phosphatidate + Choline (R01310, EC 3.1.4.4). Catalysed by phospholipase D1/2: Pld; phospholipase D3/4: 122508536.
  Phosphatidate <=> 1-Acyl-sn-glycerol 3-phosphate. Phosphatidate + CoA <=> 1-Acyl-sn-glycerol 3-phosphate + Acyl-CoA (R02241, EC 2.3.1.51). Catalysed by lysophosphatidate acyltransferase: Agpat1 (122506871); lysocardiolipin and lysophospholipid acyltransferase: 122506143; lysophospholipid acyltransferase 1/2: 122508700; lysophosphatidic acid acyltransferase / lysophosphatidylinositol acyltransferase: 122503606.
  1,2-Diacyl-sn-glycerol <=> Phosphatidate. ATP + 1,2-Diacyl-sn-glycerol <=> ADP + Phosphatidate (R02240, EC 2.7.1.107). Catalysed by diacylglycerol kinase (ATP): 122498555, rdgA (122499761), Dgkepsilon (122500171), Dgk (122502757).
  Links Triacylglycerol and 1,2-Diacyl-sn-glycerol. Triacylglycerol + CoA <=> 1,2-Diacyl-sn-glycerol + Acyl-CoA (R02251, EC 2.3.1.20). Catalysed by diacylglycerol O-acyltransferase 1: mdy (122501664).
